Lysine degradation in an organism or community that the file does not name
Subsystem of Aliivibrio_sp_A13_bc59_testmultiplegenomes (TheMEMOLab/SalmonMicrobialGenomeAtlas_SMGA), a genome-scale metabolic model of an organism or community that the file does not name. It holds 4 reactions and 3 genes.
The model file names no subsystems; reactions are grouped by the subsystem or pathway that their identifiers have in BiGG, VMH, KEGG or MetaCyc, so a group may be only a fragment of its pathway.

1. L Lysine 2 3 aminomutase, EC 5.4.3.2
   L-Lysine <-> (3S)-3,6-Diaminohexanoate  (cytosol)
   Genes: Aliivibrio_sp._A13_bc59__testmultiplegenomes.RAST.CDS.2085

2. L lysine carboxy lyase cadaverine forming, EC 4.1.1.18
   H+ + L-Lysine -> CO2 + 1,5-Diaminopentane  (cytosol)
   Genes: Aliivibrio_sp._A13_bc59__testmultiplegenomes.RAST.CDS.1771

3. Butanoyl CoA acceptor 2 3 oxidoreductase, EC 1.3.1.44, 1.3.8.1
   H+ + NADH + Crotonoyl-CoA -> NAD+ + Butanoyl-CoA  (cytosol)
   Genes: Aliivibrio_sp._A13_bc59__testmultiplegenomes.RAST.CDS.468

4. R04175
   6-Amino-2-oxohexanoate -> H2O + H+ + Delta1-Piperideine-2-carboxylate  (cytosol)
   Genes: unknown gene

Genes: Aliivibrio_sp._A13_bc59__testmultiplegenomes.RAST.CDS.2085, Aliivibrio_sp._A13_bc59__testmultiplegenomes.RAST.CDS.1771, Aliivibrio_sp._A13_bc59__testmultiplegenomes.RAST.CDS.468